One subsystem of Streptococcus_67 (cgj-tang/MAMBO_MCMC_run), a genome-scale metabolic model of an organism or community that the file does not name: 5 reactions and 4 genes.
The model file names no subsystems; reactions are grouped by the subsystem or pathway that their identifiers have in BiGG, VMH, KEGG or MetaCyc, so a group may be only a fragment of its pathway.

- ATP + Toxopyrimidine <-> ADP + 4-Amino-5-phosphomethyl-2-methylpyrimidine in the cytosol_0. ATP:4-amino-5-hydroxymethyl-2-methylpyrimidine 5-phosphotransferase (EC 2.7.1.49), encoded by (kb|g.2790.peg.229) or (kb|g.2790.peg.1770).
- ATP + 4-Amino-5-phosphomethyl-2-methylpyrimidine <-> ADP + 4-Amino-2-methyl-5-diphosphomethylpyrimidine in the cytosol_0. ATP:4-amino-2-methyl-5-phosphomethylpyrimidine phosphotransferase (EC 2.7.4.7), encoded by (kb|g.2790.peg.229) or (kb|g.2790.peg.1770).
- H+ + 4-Methyl-5--2-phosphoethyl-thiazole + 4-Amino-2-methyl-5-diphosphomethylpyrimidine <-> PPi + Thiamine phosphate in the cytosol_0. 2-Methyl-4-amino-5-hydroxymethylpyrimidine-diphosphate:4-methyl-5- (EC 2.5.1.3), encoded by kb|g.2790.peg.1255.
- ATP + 4-Methyl-5--2-hydroxyethyl-thiazole <-> ADP + 4-Methyl-5--2-phosphoethyl-thiazole in the cytosol_0. ATP:4-methyl-5-(2-hydroxyethyl)-thiazole 2-phosphotransferase (EC 2.7.1.50), encoded by kb|g.2790.peg.1509.
- ATP + Thiamin -> AMP + TPP in the cytosol_0. ATP:thiamin pyrophosphotransferase (EC 2.7.6.2), encoded by unknown gene.

Genes: kb|g.2790.peg.229, kb|g.2790.peg.1770, kb|g.2790.peg.1255, kb|g.2790.peg.1509

Subsystem: Thiamine metabolism